Cardiolipin Biosynthesis CL(20:3(11Z,14Z,17Z)/20:3(11Z,14Z,17Z)/20:5(5Z,8Z,11Z,14Z,17Z)/18:0) (SMP0333111)

Organism: Mus musculus
Category: Metabolite Pathway / Metabolic

Description
Cardiolipin (CL) is an important component of the inner mitochondrial membrane where it constitutes about 20% of the total lipid composition. It is essential for the optimal function of numerous enzymes that are involved in mitochondrial energy metabolism (Wikipedia). Cardiolipin biosynthesis occurs mainly in the mitochondria, but there also exists an alternative synthesis route for CDP-diacylglycerol that takes place in the endoplasmic reticulum. This second route may supplement this pathway. All membrane-localized enzymes are coloured dark green in the image. First, dihydroxyacetone phosphate (or glycerone phosphate) from glycolysis is used by the cytosolic enzyme glycerol-3-phosphate dehydrogenase [NAD(+)] to synthesize sn-glycerol 3-phosphate. Second, the mitochondrial outer membrane enzyme glycerol-3-phosphate acyltransferase esterifies an acyl-group to the sn-1 position of sn-glycerol 3-phosphate to form 1-acyl-sn-glycerol 3-phosphate (lysophosphatidic acid or LPA). Third, the enzyme 1-acyl-sn-glycerol-3-phosphate acyltransferase converts LPA into phosphatidic acid (PA or 1,2-diacyl-sn-glycerol 3-phosphate) by esterifying an acyl-group to the sn-2 position of the glycerol backbone. PA is then transferred to the inner mitochondrial membrane to continue cardiolipin synthesis. Fourth, magnesium-dependent phosphatidate cytidylyltransferase catalyzes the conversion of PA into CDP-diacylglycerol. Fifth, CDP-diacylglycerol--glycerol-3-phosphate 3-phosphatidyltransferase synthesizes phosphatidylglycerophosphate (PGP). Sixth, phosphatidylglycerophosphatase and protein-tyrosine phosphatase dephosphorylates PGP to form phosphatidylglycerol (PG). Last, cardiolipin synthase catalyzes the synthesis of cardiolipin by transferring a phosphatidyl group from a second CDP-diacylglycerol to PG. It requires a divalent metal cation cofactor.

Reactions among these elements
1. Dihydroxyacetone phosphate + NADH => Glycerol 3-phosphate + NAD; catalysed by Glycerol-3-phosphate dehydrogenase [NAD(+)], cytoplasmic (Gpd1)

Proteins
Glycerol-3-phosphate dehydrogenase [NAD(+)], cytoplasmic (Gpd1, P13707); Glycerol-3-phosphate dehydrogenase [NAD(+)], cytoplasmic (Gpd1, Q5DTS5); 1-Acyl-sn-glycerol-3-phosphate acyltransferase epsilon (Agpat5, Q9D1E8); 1-acyl-sn-glycerol-3-phosphate acyltransferase epsilon (Agpat5, Q8CGN6); Phosphatidate cytidylyltransferase 2 (Cds2, Q99L43); Phosphatidate cytidylyltransferase 2 (Cds2, Q6NSU1); CDP-diacylglycerol--glycerol-3-phosphate 3-phosphatidyltransferase, mitochondrial (Pgs1, Q8BHF7); CDP-diacylglycerol--glycerol-3-phosphate 3-phosphatidyltransferase, mitochondrial (Pgs1, Q8R4R7); Phosphatidylglycerophosphatase and protein-tyrosine phosphatase 1 (Ptpmt1, Q66GT5); Phosphatidylglycerophosphatase and protein-tyrosine phosphatase 1 (Ptpmt1, Q9D622); Glycerol-3-phosphate acyltransferase; Cardiolipin synthase

Genes in the diagram
Gpam, Crls1

Metabolites
Coenzyme A; Cytidine monophosphate; Cytidine triphosphate; Dihydroxyacetone phosphate; Eicosatrienoyl-CoA; Glycerol 3-phosphate; Hydrogen Ion; NAD; NADH; PG(16:0/16:0); Phosphate; Pyrophosphate; Water

References
PMID 3027100, PMID 3755721, PMID 3015943, PMID 1721057, PMID 16682971, PMID 16141072